B_fragilis_HM_709 (behzadk/ParaGEM): Transport, Outer Membrane Porin
Organism: an organism or community that the file does not name
69 reactions and 5 genes.
The model file names no subsystems; reactions are grouped by the subsystem or pathway that their identifiers have in BiGG, VMH, KEGG or MetaCyc, so a group may be only a fragment of its pathway.

reaction | equation | compartment | EC | gene rule | PMID
3 hydroxyphenylacetic acid transport via diffusion extracellular to periplasm | 3 Hydroxyphenylacetic acid [extracellular space] ⇌ 3 Hydroxyphenylacetic acid [periplasm] | several | - | EIK40875_1 | -
4-aminobutyrate transport via diffusion (extracellular to periplasm) | 4-Aminobutanoate [extracellular space] ⇌ 4-Aminobutanoate [periplasm] | several | - | - | -
Acetate transport via diffusion (extracellular to periplasm) | Acetate [extracellular space] ⇌ Acetate [periplasm] | several | - | EIK37117_1 or EIK39410_1 | -
Adenine transport via diffusion (extracellular to periplasm) | Adenine [extracellular space] ⇌ Adenine [periplasm] | several | - | - | -
L-arginine transport via diffusion (extracellular to periplasm) | L-Arginine [extracellular space] ⇌ L-Arginine [periplasm] | several | - | - | -
L-asparagine transport via diffusion (extracellular to periplasm) | L-Asparagine [extracellular space] ⇌ L-Asparagine [periplasm] | several | - | - | -
Butyrate transport via diffusion (extracellular to periplasm) | Butyrate (n-C4:0) [extracellular space] ⇌ Butyrate (n-C4:0) [periplasm] | several | - | EIK37117_1 or EIK39410_1 | -
Calcium (Ca+2) transport via diffusion (extracellular to periplasm) | Calcium [extracellular space] ⇌ Calcium [periplasm] | several | 3.6.3.8 | EIK37117_1 or EIK39410_1 | -
Cadmium (Cd+2) transport via diffusion (extracellular to periplasm) | Cadmium [extracellular space] ⇌ Cadmium [periplasm] | several | - | EIK37117_1 or EIK39410_1 | -
Cellobiose transport transport via diffusion extracellular to periplasm | Cellobiose [extracellular space] ⇌ Cellobiose [periplasm] | several | - | EIK40875_1 | -
Cellobiose transport via permease | Cellobiose [periplasm] → Cellobiose [cytosol] | several | - | - | -
Chloride (Cl-1) transport via diffusion (extracellular to periplasm) | Chloride [extracellular space] ⇌ Chloride [periplasm] | several | - | EIK37117_1 or EIK39410_1 | -
CO2 transport via diffusion (extracellular to periplasm) | CO2 [extracellular space] ⇌ CO2 [periplasm] | several | - | EIK37117_1 or EIK39410_1 | -
Cobalt (Co+2) transport via diffusion (extracellular to periplasm) | Co2+ [extracellular space] ⇌ Co2+ [periplasm] | several | - | EIK37117_1 or EIK39410_1 | -
Copper (Cu+2) transport via diffusion (extracellular to periplasm) | Cu2+ [extracellular space] ⇌ Cu2+ [periplasm] | several | - | EIK37117_1 or EIK39410_1 | -
Cytidine transport via diffusion (extracellular to periplasm) | Cytidine [extracellular space] ⇌ Cytidine [periplasm] | several | - | - | -
D-Alanine transport via diffusion (extracellular to periplasm) | D-Alanine [extracellular space] ⇌ D-Alanine [periplasm] | several | - | - | -
D-arabinose transport via diffusion (extracellular to periplasm) | D Arabinose [extracellular space] ⇌ D Arabinose [periplasm] | several | - | EIK40875_1 | -
Decanoate transport via diffusion (extracellular to periplasm) | Decanoate (n-C10:0) [extracellular space] ⇌ Decanoate (n-C10:0) [periplasm] | several | - | - | -
Deoxyguanosine transport via diffusion (extracellular to periplasm) | Deoxyguanosine [extracellular space] ⇌ Deoxyguanosine [periplasm] | several | - | - | -
Deoxyinosine transport via diffusion (extracellular to periplasm) | Deoxyinosine [extracellular space] ⇌ Deoxyinosine [periplasm] | several | - | - | -
Ethanol transport via diffusion (extracellular to periplasm) | Ethanol [extracellular space] ⇌ Ethanol [periplasm] | several | - | EIK37117_1 or EIK39410_1 | -
Iron (II) transport via diffusion (extracellular to periplasm) | Fe2+ [extracellular space] ⇌ Fe2+ [periplasm] | several | - | EIK37117_1 or EIK39410_1 | -
Formate transport via diffusion (extracellular to periplasm) | Formate [extracellular space] ⇌ Formate [periplasm] | several | - | EIK37117_1 or EIK39410_1 | -
L-fucose transport via diffusion (extracellular to periplasm) | L-Fucose [extracellular space] ⇌ L-Fucose [periplasm] | several | - | - | -
Fumarate transport via diffusion (extracellular to periplasm) | Fumarate [extracellular space] ⇌ Fumarate [periplasm] | several | - | - | -
Glycero-3-phosphoethanolamine transport via diffusion (extracellular to periplasm) | Sn-Glycero-3-phosphoethanolamine [extracellular space] ⇌ Sn-Glycero-3-phosphoethanolamine [periplasm] | several | - | - | -
D-galactose transport via diffusion (extracellular to periplasm) | D-Galactose [extracellular space] ⇌ D-Galactose [periplasm] | several | - | - | -
D-galacturonate transport via diffusion (extracellular to periplasm) | D-Galacturonate [extracellular space] ⇌ D-Galacturonate [periplasm] | several | - | EIK37117_1 or EIK39410_1 | -
D-glucosamine transport via diffusion (extracellular to periplasm) | D-Glucosamine [extracellular space] ⇌ D-Glucosamine [periplasm] | several | - | - | -
D-glucuronat transport via diffusion (extracellular to periplasm) | D-Glucuronate [extracellular space] ⇌ D-Glucuronate [periplasm] | several | - | EIK37117_1 or EIK39410_1 | -
L-glutamine transport via diffusion (extracellular to periplasm) | L-Glutamine [extracellular space] ⇌ L-Glutamine [periplasm] | several | - | - | -
Glycerol transport via diffusion (extracellular to periplasm) | Glycerol [extracellular space] ⇌ Glycerol [periplasm] | several | - | EIK37117_1 or EIK39410_1 | -
Guanosine transport via diffusion (extracellular to periplasm) | Guanosine [extracellular space] ⇌ Guanosine [periplasm] | several | - | - | -
H2O transport via diffusion (extracellular to periplasm) | H2O [extracellular space] ⇌ H2O [periplasm] | several | - | EIK37117_1 or EIK37637_1 or EIK39410_1 (can also be spontaneous) | -
Hydrogen transport via diffusion (extracellular to periplasm) | H2 [extracellular space] ⇌ H2 [periplasm] | several | - | EIK37117_1 or EIK39410_1 | -
Proton transport via diffusion (extracellular to periplasm) | H+ [extracellular space] ⇌ H+ [periplasm] | several | - | EIK37117_1 or EIK39410_1 | -
Hypoxanthine transport via diffusion (extracellular to periplasm) | Hypoxanthine [extracellular space] ⇌ Hypoxanthine [periplasm] | several | - | EIK37117_1 or EIK39410_1 | -
Potassium transport via diffusion (extracellular to periplasm) | Potassium [extracellular space] ⇌ Potassium [periplasm] | several | - | EIK37117_1 or EIK39410_1 | -
Lactose transport via diffusion (extracellular to periplasm) | Lactose [extracellular space] ⇌ Lactose [periplasm] | several | - | - | -
L-leucine transport via diffusion (extracellular to periplasm) | L-Leucine [extracellular space] ⇌ L-Leucine [periplasm] | several | - | EIK37117_1 or EIK39410_1 | -
Malate transport via diffusion (extracellular to periplasm) | L-Malate [extracellular space] ⇌ L-Malate [periplasm] | several | - | - | -
Melibiose transport via diffusion (extracellular to periplasm) | Melibiose [extracellular space] ⇌ Melibiose [periplasm] | several | - | - | -
Methanol transport via diffusion (extracellular to periplasm) | Methanol [extracellular space] ⇌ Methanol [periplasm] | several | - | EIK37117_1 or EIK39410_1 | -
L-methionine R-oxide diffusion (extracellular) | L-methionine-R-sulfoxide [extracellular space] ⇌ L-methionine-R-sulfoxide [periplasm] | several | - | - | -
Magnesium (Mg+2) transport via diffusion (extracellular to periplasm) | Magnesium [extracellular space] ⇌ Magnesium [periplasm] | several | - | EIK37117_1 or EIK39410_1 | -
Manganese (Mn+2) transport via diffusion (extracellular to periplasm) | Mn2+ [extracellular space] ⇌ Mn2+ [periplasm] | several | - | EIK37117_1 or EIK39410_1 | -
Nitrious oxide transport via diffusion (extracellular to periplasm) | Nitrous oxide [extracellular space] ⇌ Nitrous oxide [periplasm] | several | - | - | -
Sodium transport via diffusion (extracellular to periplasm) | Sodium [extracellular space] ⇌ Sodium [periplasm] | several | - | EIK37117_1 or EIK39410_1 | -
Ammonia transport via diffusion (extracellular to periplasm) | Ammonium [extracellular space] ⇌ Ammonium [periplasm] | several | - | EIK37117_1 or EIK39410_1 (can also be spontaneous) | -
Nickel transport via diffusion (extracellular to periplasm) | Nickel [extracellular space] ⇌ Nickel [periplasm] | several | - | EIK37117_1 or EIK39410_1 | -
NMN transport via diffusion (extracellular to periplasm) | NMN [extracellular space] ⇌ NMN [periplasm] | several | - | - | -
Nitrite transport via diffusion (extracellular to periplasm) | Nitrite [extracellular space] ⇌ Nitrite [periplasm] | several | - | EIK37117_1 or EIK39410_1 | -
Nitrate transport via diffusion (extracellular to periplasm) | Nitrate [extracellular space] ⇌ Nitrate [periplasm] | several | - | EIK37117_1 or EIK39410_1 | -
Octanoate transport via diffusion (extracellular to periplasm) | Octanoate (n-C8:0) [extracellular space] ⇌ Octanoate (n-C8:0) [periplasm] | several | - | - | -
Phosphate transport via diffusion (extracellular to periplasm) | Phosphate [extracellular space] ⇌ Phosphate [periplasm] | several | - | EIK37117_1 or EIK39410_1 | -
Propionate transport via diffusion | Propionate (n-C3:0) [extracellular space] ⇌ Propionate (n-C3:0) [periplasm] | several | - | EIK37117_1 or EIK39410_1 | -
L-Prolinylglycine transport via diffusion (extracellular to periplasm) | L-Prolinylglycine [extracellular space] ⇌ L-Prolinylglycine [periplasm] | several | - | - | -
Pyridoxal transport via diffusion (extracellular) | Pyridoxal [extracellular space] ⇌ Pyridoxal [periplasm] | several | - | - | -
Pyruvate transport via diffusion (extracellular to periplasm) | Pyruvate [extracellular space] ⇌ Pyruvate [periplasm] | several | - | EIK37117_1 or EIK39410_1 | -
Raffinose transport transport via diffusion extracellular to periplasm | Raffinose [extracellular space] ⇌ Raffinose [periplasm] | several | - | EIK40875_1 | -
Ribose transport via diffusion (extracellular to periplasm) | D-Ribose [extracellular space] ⇌ D-Ribose [periplasm] | several | - | - | -
Sulfate transport via diffusion (extracellular to periplasm) | Sulfate [extracellular space] ⇌ Sulfate [periplasm] | several | - | EIK37117_1 or EIK39410_1 | -
D-tartrate transport via diffusion (extracellular to periplasm) | D-tartrate [extracellular space] ⇌ D-tartrate [periplasm] | several | - | - | -
Thymidine transport via diffusion (extracellular to periplasm) | Thymidine [extracellular space] ⇌ Thymidine [periplasm] | several | - | - | -
Urea transport via diffusion (extracellular to periplasm) | Urea [extracellular space] ⇌ Urea [periplasm] | several | - | EIK40345_1 | -
Xanthosine transport via diffusion (extracellular to periplasm) | Xanthosine [extracellular space] ⇌ Xanthosine [periplasm] | several | - | - | -
D-xylose transport via diffusion (extracellular to periplasm) | D-Xylose [extracellular space] ⇌ D-Xylose [periplasm] | several | - | - | -
Zinc (Zn+2) transport via diffusion (extracellular to periplasm) | Zinc [extracellular space] ⇌ Zinc [periplasm] | several | - | EIK37117_1 or EIK39410_1 | -